One subsystem of Achromobacter xylosoxidans GCA_022488505.1 (cristalzucsd/Achromobacter_xylosoxidans), a genome-scale metabolic model of Achromobacter xylosoxidans: 4 reactions and 4 genes.
The model file names no subsystems; reactions are grouped by the subsystem or pathway that their identifiers have in BiGG, VMH, KEGG or MetaCyc, so a group may be only a fragment of its pathway.

1. 4 Hydroxyphenylpyruvateoxygen oxidoreductase, EC 1.13.11.27
   3-(4-Hydroxyphenyl)pyruvate + O2 → CO2 + Homogentisate  (cytoplasm)
   Genes: G_MCH4590292__46__1

2. Homogentisateoxygen 1 2 oxidoreductase decyclizing, EC 1.13.11.5
   O2 + Homogentisate → H+ + 4 Maleylacetoacetate  (cytoplasm)
   Genes: G_MCH4589774__46__1 or G_MCH4589774__46__1

3. Maleylacetoacetate isomerase, EC 5.2.1.2
   4 Maleylacetoacetate → 4 Fumarylacetoacetate  (cytoplasm)
   Genes: G_MCH4587882__46__1

4. Fumarylacetoacetase, EC 3.7.1.2
   H2O + 4 Fumarylacetoacetate → H+ + Acetoacetate + Fumarate  (cytoplasm)
   Genes: G_MCH4589773__46__1

Genes: G_MCH4590292__46__1, G_MCH4587882__46__1, G_MCH4589773__46__1, G_MCH4589774__46__1

Subsystem: Tyrosine metabolism